AGORA2 Staphylococcus aureus M1068: Alanine and aspartate metabolism
Organism: Staphylococcus aureus M1068
8 reactions and 8 genes.

1. L-alanine dehydrogenase, EC 1.4.1.1
   L-alanine + H2O + NAD+ -> H+ + NADH + Ammonium + Pyruvate  (cytosol)
   Genes: 1169263.3.1310.peg or 1169263.3.1578.peg

2. Alanine Racemase, EC 5.1.1.1
   L-alanine <-> D-alanine  (cytosol)
   Genes: 1169263.3.1988.peg

3. D-alanine--D-alanine ligase (EC 6.3.2.4)
   2 D-alanine + ATP -> ADP + D-Alanyl-D-alanine + H+ + phosphate  (cytosol)

4. Argininosuccinate Lyase, EC 4.3.2.1
   N(omega)-(L-Arginino)succinate <-> L-arginine + Fumarate  (cytosol)
   Genes: 1169263.3.1839_25.peg or 1169263.3.828_26.peg

5. Argininosuccinate Synthase, EC 6.3.4.5
   L-aspartate + ATP + L-citrulline -> AMP + N(omega)-(L-Arginino)succinate + H+ + Diphosphate  (cytosol)
   Genes: 1169263.3.829_23.peg

6. Asparagine Synthase (Glutamine-Hydrolysing), EC 6.3.5.4
   L-aspartate + ATP + L-glutamine + H2O -> AMP + L-asparagine + L-glutamate + H+ + Diphosphate  (cytosol)

7. L-Asparagine Amidohydrolase / Cyanoamino Acid Metabolism / Nitrogen Metabolism Ec:3.5.1.1 Ec:3.5.1.38
   L-asparagine + H2O -> L-aspartate + Ammonium  (cytosol)
   Genes: 1169263.3.1348_15.peg

8. Aspartate Transaminase, EC 2.6.1.1
   2-Oxoglutarate + L-aspartate <-> L-glutamate + Oxaloacetate  (cytosol)
   Genes: 1169263.3.1868.peg